Transport, extracellular in Lactobacillus jensenii 1153
Subsystem of AGORA2 Lactobacillus jensenii 1153, a genome-scale metabolic model of Lactobacillus jensenii 1153, version 2.01. It holds 137 reactions and 84 genes.
Reactions are grouped by the subsystem they have in other AGORA2 strains.

- 2-Demethylmenaquinone 8 [extracellular] + ATP [cytoplasm] + H2O [cytoplasm] => 2-Demethylmenaquinone 8 [cytoplasm] + ADP [cytoplasm] + H+ [cytoplasm] + phosphate [cytoplasm]. 2-Demethylmenaquinone 8 uptake via ABC transporter, no gene assigned.
- 3-methyl-2-oxopentanoate [extracellular] + H+ [extracellular] <=> 3-methyl-2-oxopentanoate [cytoplasm] + H+ [cytoplasm]. 3-Methyl-2-oxopentanoate transport via proton symport reversible, no gene assigned.
- 4-Aminobenzoate [extracellular] + H+ [extracellular] => 4-Aminobenzoate [cytoplasm] + H+ [cytoplasm]. 4-aminobenzoic acid transport via proton symport, no gene assigned.
- Acetaldehyde [extracellular] <=> Acetaldehyde [cytoplasm]. Acetaldehyde Reversible Transport, no gene assigned.
- N-acetyl-D-glucosamine [extracellular] + Phosphoenolpyruvate [cytoplasm] => N-acetyl-D-glucosamine 6-phosphate(2-) [cytoplasm] + Pyruvate [cytoplasm]. N-Acetyl-D-glucosamine transport via PEP:Pyr PTS (EC 2.7.1.69), encoded by g.1482.peg.884 and g.1482.peg.630 and g.1482.peg.368 and g.1482.peg.368.
- H+ [extracellular] + Pyruvate [extracellular] <=> H+ [cytoplasm] + Pyruvate [cytoplasm]. Transport of Pyruvate Reversible via Proton Symport, no gene assigned.
- Acetate [extracellular] <=> Acetate [cytoplasm]. acetate transporter, no gene assigned.
- Adenosylcobalamin [extracellular] + ATP [cytoplasm] + H2O [cytoplasm] => Adenosylcobalamin [cytoplasm] + ADP [cytoplasm] + H+ [cytoplasm] + phosphate [cytoplasm]. Adenosylcobalamin transport via ABC system, no gene assigned.
- L-alanyl-L-aspartate [extracellular] + ATP [cytoplasm] + H2O [cytoplasm] => ADP [cytoplasm] + L-alanyl-L-aspartate [cytoplasm] + H+ [cytoplasm] + phosphate [cytoplasm]. L-alanyl-L-aspartate transport via ABC system, encoded by g.1482.peg.125 or g.1482.peg.527 or g.1482.peg.901 or g.1482.peg.6 or g.1482.peg.246.
- L-alanyl-L-glutamine [extracellular] + ATP [cytoplasm] + H2O [cytoplasm] => ADP [cytoplasm] + L-alanyl-L-glutamine [cytoplasm] + H+ [cytoplasm] + phosphate [cytoplasm]. L-alanyl-L-glutamine transport via ABC system, encoded by g.1482.peg.125 or g.1482.peg.527 or g.1482.peg.901 or g.1482.peg.6 or g.1482.peg.246.
- L-alanyl-L-glutamate [extracellular] + ATP [cytoplasm] + H2O [cytoplasm] => ADP [cytoplasm] + L-alanyl-L-glutamate [cytoplasm] + H+ [cytoplasm] + phosphate [cytoplasm]. L-alanyl-L-glutamate transport via ABC system, encoded by g.1482.peg.125 or g.1482.peg.527 or g.1482.peg.246 or g.1482.peg.6 or g.1482.peg.901.
- L-alanylglycine [extracellular] + ATP [cytoplasm] + H2O [cytoplasm] => ADP [cytoplasm] + L-alanylglycine [cytoplasm] + H+ [cytoplasm] + phosphate [cytoplasm]. L-alanylglycine transport via ABC system, encoded by g.1482.peg.125 or g.1482.peg.527 or g.1482.peg.901 or g.1482.peg.246 or g.1482.peg.6.
- L-alanyl-L-histidine [extracellular] + ATP [cytoplasm] + H2O [cytoplasm] => ADP [cytoplasm] + L-alanyl-L-histidine [cytoplasm] + H+ [cytoplasm] + phosphate [cytoplasm]. L-alanyl-L-histidine transport via ABC system, encoded by g.1482.peg.125 or g.1482.peg.527 or g.1482.peg.901 or g.1482.peg.246 or g.1482.peg.6.
- L-alanyl-L-leucine [extracellular] + ATP [cytoplasm] + H2O [cytoplasm] => ADP [cytoplasm] + L-alanyl-L-leucine [cytoplasm] + H+ [cytoplasm] + phosphate [cytoplasm]. L-alanyl-L-leucine transport via ABC system, encoded by g.1482.peg.125 or g.1482.peg.527 or g.1482.peg.6 or g.1482.peg.246 or g.1482.peg.901.
- L-alanyl-L-threonine [extracellular] + ATP [cytoplasm] + H2O [cytoplasm] => ADP [cytoplasm] + L-alanyl-L-threonine [cytoplasm] + H+ [cytoplasm] + phosphate [cytoplasm]. L-alanyl-L-threonine transport via ABC system, encoded by g.1482.peg.125 or g.1482.peg.527 or g.1482.peg.246 or g.1482.peg.6 or g.1482.peg.901.
- L-alanine [extracellular] + H+ [extracellular] <=> L-alanine [cytoplasm] + H+ [cytoplasm]. L-Alanine Reversible Transport via Proton Symport, no gene assigned.
- Arbutin [extracellular] + Phosphoenolpyruvate [cytoplasm] => Arbutin 6-phosphate [cytoplasm] + Pyruvate [cytoplasm]. arbutin transport via PEP:Pyr PTS, encoded by g.1482.peg.768 and g.1482.peg.768 and g.1482.peg.884 and g.1482.peg.768 and g.1482.peg.630.
- L-arabinose [extracellular] + ATP [cytoplasm] + H2O [cytoplasm] => ADP [cytoplasm] + L-arabinose [cytoplasm] + H+ [cytoplasm] + phosphate [cytoplasm]. L-arabinose transport via ABC system (EC 3.6.3.17), encoded by (g.1482.peg.614 and g.1482.peg.558 and g.1482.peg.997) or g.1482.peg.1185 or g.1482.peg.789 or g.1482.peg.220.
- L-arginine [extracellular] + H+ [extracellular] => L-arginine [cytoplasm] + H+ [cytoplasm]. L arginine transport in via proton symport, no gene assigned.
- L-arginine [extracellular] + Ornithine [cytoplasm] <=> L-arginine [cytoplasm] + Ornithine [extracellular]. Y+Lat2 Utilized Transport, encoded by g.1482.peg.975 or g.1482.peg.517 or g.1482.peg.808.
- L-asparagine [extracellular] + H+ [extracellular] <=> L-asparagine [cytoplasm] + H+ [cytoplasm]. L-asparagine reversible transport via proton symport, no gene assigned.
- L-aspartate [extracellular] + H+ [extracellular] <=> L-aspartate [cytoplasm] + H+ [cytoplasm]. L-aspartate reversible transport via proton symport, no gene assigned.
- ATP [cytoplasm] + Biotin [extracellular] + H2O [cytoplasm] => ADP [cytoplasm] + Biotin [cytoplasm] + H+ [cytoplasm] + phosphate [cytoplasm]. Biotin transport via ABC system, no gene assigned.
- calcium(2+) [extracellular] + H+ [cytoplasm] => calcium(2+) [cytoplasm] + H+ [extracellular]. Calcium transport via proton antiport, irreversible, no gene assigned.
- ATP [cytoplasm] + Cadmium [cytoplasm] + H2O [cytoplasm] => ADP [cytoplasm] + Cadmium [extracellular] + H+ [cytoplasm] + phosphate [cytoplasm]. cadmium transport out via ABC system (EC 3.6.3.3, 3.6.3.46), encoded by g.1482.peg.1055 or g.1482.peg.399.
- Cadmium [cytoplasm] + H+ [extracellular] + potassium [extracellular] <=> Cadmium [extracellular] + H+ [cytoplasm] + potassium [cytoplasm]. cadmium transport out via antiport, reversible, encoded by g.1482.peg.645.
- potassium [extracellular] <=> potassium [cytoplasm]. potassium transport via uniport reversible (facilitated diffusion), no gene assigned.
- H+ [extracellular] + potassium [extracellular] + Zinc [cytoplasm] <=> H+ [cytoplasm] + potassium [cytoplasm] + Zinc [extracellular]. Zinc transport out via antiport, encoded by g.1482.peg.645.
- ATP [cytoplasm] + H2O [cytoplasm] + Zinc [extracellular] => ADP [cytoplasm] + H+ [cytoplasm] + phosphate [cytoplasm] + Zinc [cytoplasm]. zinc transport via ABC system (EC 3.6.3.5), encoded by g.1482.peg.486 and g.1482.peg.269 and g.1482.peg.171.
- cellobiose [extracellular] + Phosphoenolpyruvate [cytoplasm] => 6-Phospho-beta-D-glucosyl-(1,4)-D-glucose [cytoplasm] + Pyruvate [cytoplasm]. cellobiose transport via PEPPyr PTS, encoded by ((g.1482.peg.590 or g.1482.peg.115 or g.1482.peg.406 or g.1482.peg.388 or g.1482.peg.1521) and g.1482.peg.195) or g.1482.peg.971.
- ATP [cytoplasm] + L-cysteinylglycine [extracellular] + H2O [cytoplasm] => ADP [cytoplasm] + L-cysteinylglycine [cytoplasm] + H+ [cytoplasm] + phosphate [cytoplasm]. L-cysteinylglycine transport via ABC system, encoded by g.1482.peg.125 or g.1482.peg.527 or g.1482.peg.901 or g.1482.peg.246 or g.1482.peg.6.
- CO2 [extracellular] <=> CO2 [cytoplasm]. CO2 Transporter via Diffusion, no gene assigned.
- L-cysteine [extracellular] + H+ [extracellular] <=> L-cysteine [cytoplasm] + H+ [cytoplasm]. L-cysteine reversible transport via proton symport, no gene assigned.
- ATP [cytoplasm] + Co2+ [extracellular] + H2O [cytoplasm] => ADP [cytoplasm] + Co2+ [cytoplasm] + H+ [cytoplasm] + phosphate [cytoplasm]. Cobalt transport via ABC system, no gene assigned.
- D-alanine [extracellular] + H+ [extracellular] <=> D-alanine [cytoplasm] + H+ [cytoplasm]. D-Alanine Transport via Proton Symport, encoded by g.1482.peg.927 or g.1482.peg.843 or (unknown gene and (g.1482.peg.843 or g.1482.peg.927)).
- meso-2,6-Diaminoheptanedioate [extracellular] + ATP [cytoplasm] + H2O [cytoplasm] => meso-2,6-Diaminoheptanedioate [cytoplasm] + ADP [cytoplasm] + H+ [cytoplasm] + phosphate [cytoplasm]. M-diaminopimelic acid ABC transport, no gene assigned.
- ATP [cytoplasm] + Dextrin [extracellular] + H2O [cytoplasm] => ADP [cytoplasm] + Dextrin [cytoplasm] + H+ [cytoplasm] + phosphate [cytoplasm]. Dextrin uptake via ABC transporter, no gene assigned.
- ATP [cytoplasm] + Gemcitabine [extracellular] + H2O [cytoplasm] => ADP [cytoplasm] + Gemcitabine [cytoplasm] + H+ [cytoplasm] + phosphate [cytoplasm]. Gemcitabine (2,2-difluorodeoxycytidine) Purine nucleoside ABC transporter, no gene assigned.
- 2,2-Difluorodeoxyuridine [cytoplasm] => 2,2-Difluorodeoxyuridine [extracellular]. 2,2-Difluorodeoxyuridine export, no gene assigned.
- ATP [cytoplasm] + 2-deoxy-D-ribose [extracellular] + H2O [cytoplasm] => ADP [cytoplasm] + 2-deoxy-D-ribose [cytoplasm] + H+ [cytoplasm] + phosphate [cytoplasm]. Deoxyribose transport via ABC system, encoded by g.1482.peg.267 and g.1482.peg.182 and g.1482.peg.988 and g.1482.peg.693.
- H+ [extracellular] + D-serine [extracellular] <=> H+ [cytoplasm] + D-serine [cytoplasm]. d_Serine transport via proton symport, encoded by g.1482.peg.843 or g.1482.peg.927.
- H+ [extracellular] + D-lactate [extracellular] <=> H+ [cytoplasm] + D-lactate [cytoplasm]. D-Lactate Transport via Proton Symport, no gene assigned.
- Ethanol [extracellular] + H+ [extracellular] <=> Ethanol [cytoplasm] + H+ [cytoplasm]. ethanol reversible transport via proton symport, no gene assigned.
- ATP [cytoplasm] + Fe3+ [extracellular] + H2O [cytoplasm] => ADP [cytoplasm] + Fe3+ [cytoplasm] + H+ [cytoplasm] + phosphate [cytoplasm]. iron (III) transport via ABC system (EC 3.6.3.30), no gene assigned.
- Folate [extracellular] + H+ [extracellular] <=> Folate [cytoplasm] + H+ [cytoplasm]. Folate Transport via Proton Symport, no gene assigned.
- Formate [extracellular] <=> Formate [cytoplasm]. formate transport via diffusion, no gene assigned.
- D-Fructose [extracellular] + Phosphoenolpyruvate [cytoplasm] => D-Fructose 1-phosphate [cytoplasm] + Pyruvate [cytoplasm]. D-fructose transport via PEP:Pyr PTS, encoded by g.1482.peg.771 and g.1482.peg.630 and g.1482.peg.771 and g.1482.peg.771 and g.1482.peg.884.
- galactitol [extracellular] + Phosphoenolpyruvate [cytoplasm] => Galactitol 1-phosphate [cytoplasm] + Pyruvate [cytoplasm]. Galactitol transport via PEP:Pyr PTS, encoded by unknown genes and g.1482.peg.630 and unknown gene and g.1482.peg.884.
- D-Glucosamine [extracellular] + Phosphoenolpyruvate [cytoplasm] => D-Glucosamine 6-phosphate [cytoplasm] + Pyruvate [cytoplasm]. D-glucosamine transport via PEP:Pyr PTS, encoded by g.1482.peg.630 and g.1482.peg.884.
- D-gluconate [extracellular] + H+ [extracellular] <=> D-gluconate [cytoplasm] + H+ [cytoplasm]. D-gluconate transport via proton symport, reversible, no gene assigned.
- ATP [cytoplasm] + D-glucose [extracellular] + H2O [cytoplasm] => ADP [cytoplasm] + D-glucose [cytoplasm] + H+ [cytoplasm] + phosphate [cytoplasm]. D-glucose transport via ABC system (EC 3.6.3.17), encoded by (g.1482.peg.997 and g.1482.peg.558 and g.1482.peg.614) or g.1482.peg.220 or g.1482.peg.789 or g.1482.peg.1185.
- D-glucose [extracellular] + Phosphoenolpyruvate [cytoplasm] => D-Glucose 6-phosphate [cytoplasm] + Pyruvate [cytoplasm]. D-glucose transport via PEP:Pyr PTS, encoded by unknown gene and g.1482.peg.884 and g.1482.peg.630 and unknown genes.
- ATP [cytoplasm] + L-glutamine [extracellular] + H2O [cytoplasm] => ADP [cytoplasm] + L-glutamine [cytoplasm] + H+ [cytoplasm] + phosphate [cytoplasm]. L-glutamine transport via ABC system (EC 3.6.3.21), encoded by g.1482.peg.208 and unknown genes.
- L-glutamate [extracellular] + H+ [extracellular] <=> L-glutamate [cytoplasm] + H+ [cytoplasm]. L-glutamate transport via proton symport, reversible, encoded by g.1482.peg.286.
- ATP [cytoplasm] + Glycyl-L-asparagine [extracellular] + H2O [cytoplasm] => ADP [cytoplasm] + Glycyl-L-asparagine [cytoplasm] + H+ [cytoplasm] + phosphate [cytoplasm]. Glycyl-L-asparagine transport via ABC system, encoded by g.1482.peg.125 or g.1482.peg.527 or g.1482.peg.246 or g.1482.peg.6 or g.1482.peg.901.
- ATP [cytoplasm] + Glycyl-L-aspartate [extracellular] + H2O [cytoplasm] => ADP [cytoplasm] + Glycyl-L-aspartate [cytoplasm] + H+ [cytoplasm] + phosphate [cytoplasm]. Glycyl-L-aspartate transport via ABC system, encoded by g.1482.peg.125 or g.1482.peg.527 or g.1482.peg.6 or g.1482.peg.246 or g.1482.peg.901.
- ATP [cytoplasm] + Glycerol 3-phosphate [extracellular] + H2O [cytoplasm] => ADP [cytoplasm] + Glycerol 3-phosphate [cytoplasm] + H+ [cytoplasm] + phosphate [cytoplasm]. sn-Glycerol 3-phosphate transport via ABC system (EC 3.6.3.20), encoded by g.1482.peg.315 or g.1482.peg.75 or g.1482.peg.1427 or g.1482.peg.772 or g.1482.peg.681 or g.1482.peg.794.
- ATP [cytoplasm] + Gly-Cys [extracellular] + H2O [cytoplasm] => ADP [cytoplasm] + Gly-Cys [cytoplasm] + H+ [cytoplasm] + phosphate [cytoplasm]. Gly-Cys ABC transporter, encoded by g.1482.peg.125 or g.1482.peg.527 or g.1482.peg.246 or g.1482.peg.6 or g.1482.peg.901.
- Glycerol [cytoplasm] <=> Glycerol [extracellular]. Glycerol Transport via Channel, encoded by g.1482.peg.154 or g.1482.peg.999 or g.1482.peg.766.
- ATP [cytoplasm] + Glycyl-L-glutamine [extracellular] + H2O [cytoplasm] => ADP [cytoplasm] + Glycyl-L-glutamine [cytoplasm] + H+ [cytoplasm] + phosphate [cytoplasm]. Glycyl-L-glutamine transport via ABC system, encoded by g.1482.peg.125 or g.1482.peg.527 or g.1482.peg.901 or g.1482.peg.246 or g.1482.peg.6.
- ATP [cytoplasm] + Glycyl-L-glutamate [extracellular] + H2O [cytoplasm] => ADP [cytoplasm] + Glycyl-L-glutamate [cytoplasm] + H+ [cytoplasm] + phosphate [cytoplasm]. Glycyl-L-glutamate transport via ABC system, encoded by g.1482.peg.125 or g.1482.peg.527 or g.1482.peg.901 or g.1482.peg.6 or g.1482.peg.246.
- Glycylleucine [extracellular] + H+ [extracellular] => Glycylleucine [cytoplasm] + H+ [cytoplasm]. Transport of Glycylleucine by the Apical Pept1 Amino Acid Transporters, encoded by g.1482.peg.125 or g.1482.peg.527 or g.1482.peg.246 or g.1482.peg.6 or g.1482.peg.901.
- ATP [cytoplasm] + Glycyl-L-methionine [extracellular] + H2O [cytoplasm] => ADP [cytoplasm] + Glycyl-L-methionine [cytoplasm] + H+ [cytoplasm] + phosphate [cytoplasm]. Glycyl-L-methionine transport via ABC system, encoded by g.1482.peg.125 or g.1482.peg.527 or g.1482.peg.246 or g.1482.peg.6 or g.1482.peg.901.
- ATP [cytoplasm] + Glycylphenylalanine [extracellular] + H2O [cytoplasm] => ADP [cytoplasm] + Glycylphenylalanine [cytoplasm] + H+ [cytoplasm] + phosphate [cytoplasm]. Glycyl-L-phenylalanine transport via ABC system, encoded by g.1482.peg.125 or g.1482.peg.527 or g.1482.peg.6 or g.1482.peg.246 or g.1482.peg.901.
- ATP [cytoplasm] + Glycylproline [extracellular] + H2O [cytoplasm] => ADP [cytoplasm] + Glycylproline [cytoplasm] + H+ [cytoplasm] + phosphate [cytoplasm]. Glycyl-L-proline transport via ABC system, encoded by g.1482.peg.125 or g.1482.peg.527 or g.1482.peg.901 or g.1482.peg.6 or g.1482.peg.246.
- ATP [cytoplasm] + Glycyl-L-tyrosine [extracellular] + H2O [cytoplasm] => ADP [cytoplasm] + Glycyl-L-tyrosine [cytoplasm] + H+ [cytoplasm] + phosphate [cytoplasm]. Glycyl-L-tyrosine transport via ABC system, encoded by g.1482.peg.125 or g.1482.peg.527 or g.1482.peg.901 or g.1482.peg.246 or g.1482.peg.6.
- Glycine [extracellular] + H+ [extracellular] <=> Glycine [cytoplasm] + H+ [cytoplasm]. Glycine Reversible Transport via Proton Symport, encoded by g.1482.peg.927 or g.1482.peg.843.
- H2O [extracellular] <=> H2O [cytoplasm]. H2O Transport via Diffusion, no gene assigned.
- ATP [cytoplasm] + H2O [cytoplasm] + Protoheme [extracellular] => ADP [cytoplasm] + H+ [cytoplasm] + Protoheme [cytoplasm] + phosphate [cytoplasm]. Heme transport via ABC system (EC 3.6.3.41), no gene assigned.
- ATP [cytoplasm] + H2O [cytoplasm] + Hg2+ [cytoplasm] => ADP [cytoplasm] + H+ [cytoplasm] + Hg2+ [extracellular] + phosphate [cytoplasm]. Mercury (Hg+2) ABC transporter, encoded by g.1482.peg.399 or g.1482.peg.1055.
- H+ [extracellular] + L-histidine [extracellular] <=> H+ [cytoplasm] + L-histidine [cytoplasm]. L-histidine reversible transport via proton symport, no gene assigned.
- Hypoxanthine [extracellular] <=> Hypoxanthine [cytoplasm]. Hypoxanthine Transport, encoded by g.1482.peg.1416 or g.1482.peg.1070.
- H+ [extracellular] + L-isoleucine [extracellular] <=> H+ [cytoplasm] + L-isoleucine [cytoplasm]. L-isoleucine reversible transport via proton symport, encoded by g.1482.peg.483.
- H+ [extracellular] + Inosine [extracellular] => H+ [cytoplasm] + Inosine [cytoplasm]. inosine transport in via proton symport, irreversible, no gene assigned.
- Lactose [extracellular] + Phosphoenolpyruvate [cytoplasm] => Lactose 6-phosphate [cytoplasm] + Pyruvate [cytoplasm]. Lactose transport via PEP:Pyr PTS (EC 2.8.3.1), encoded by g.1482.peg.761 or g.1482.peg.957 or g.1482.peg.761.
- H+ [extracellular] + L-leucine [extracellular] <=> H+ [cytoplasm] + L-leucine [cytoplasm]. L-leucine reversible transport via proton symport, encoded by g.1482.peg.483.
- ATP [cytoplasm] + H2O [cytoplasm] + L-lysine [extracellular] => ADP [cytoplasm] + H+ [cytoplasm] + L-lysine [cytoplasm] + phosphate [cytoplasm]. L-lysine transport via ABC system (EC 3.6.3.21), no gene assigned.
- H+ [extracellular] + L-lactate [extracellular] <=> H+ [cytoplasm] + L-lactate [cytoplasm]. L-Lactate Reversible Transport via Proton Symport, encoded by g.1482.peg.628 or g.1482.peg.976.
- ATP [cytoplasm] + H2O [cytoplasm] + Maltohexaose [extracellular] => ADP [cytoplasm] + H+ [cytoplasm] + Maltohexaose [cytoplasm] + phosphate [cytoplasm]. maltohexaose transport via ABC system, encoded by g.1482.peg.1348 or g.1482.peg.1452 or g.1482.peg.1310.
- ATP [cytoplasm] + H2O [cytoplasm] + maltotriose [extracellular] => ADP [cytoplasm] + H+ [cytoplasm] + maltotriose [cytoplasm] + phosphate [cytoplasm]. Maltotriose transport via ABC system (EC 3.6.3), encoded by unknown gene and g.1482.peg.1310 and g.1482.peg.1348 and g.1482.peg.1452.
- ATP [cytoplasm] + H2O [cytoplasm] + Maltose [extracellular] => ADP [cytoplasm] + H+ [cytoplasm] + Maltose [cytoplasm] + phosphate [cytoplasm]. maltose transport via ABC system (EC 3.6.3.19), encoded by (g.1482.peg.614 and g.1482.peg.558 and g.1482.peg.997) or g.1482.peg.789 or g.1482.peg.220 or g.1482.peg.1185 or (g.1482.peg.1310 and g.1482.peg.1348 and g.1482.peg.1452).
- Maltose [extracellular] + Phosphoenolpyruvate [cytoplasm] => Maltose 6-phosphate [cytoplasm] + Pyruvate [cytoplasm]. maltose transport via PEP:Pyr PTS, encoded by unknown gene and g.1482.peg.630 and unknown gene and g.1482.peg.884.
- D-Mannose [extracellular] + Phosphoenolpyruvate [cytoplasm] => D-Mannose 6-phosphate [cytoplasm] + Pyruvate [cytoplasm]. D-mannose transport via PEP:Pyr PTS, encoded by g.1482.peg.502 or g.1482.peg.1397 or (g.1482.peg.279 and g.1482.peg.884 and g.1482.peg.279 and g.1482.peg.630 and (g.1482.peg.1379 or g.1482.peg.660)).
- ATP [cytoplasm] + H2O [cytoplasm] + L-methionyl-L-alanine [extracellular] => ADP [cytoplasm] + H+ [cytoplasm] + L-methionyl-L-alanine [cytoplasm] + phosphate [cytoplasm]. L-methionyl-L-alanine transport via ABC system, encoded by g.1482.peg.125 or g.1482.peg.527 or g.1482.peg.901 or g.1482.peg.6 or g.1482.peg.246.
- ATP [cytoplasm] + H2O [cytoplasm] + D-Methionine [extracellular] => ADP [cytoplasm] + H+ [cytoplasm] + D-Methionine [cytoplasm] + phosphate [cytoplasm]. D-methionine transport via ABC system, encoded by g.1482.peg.546 and g.1482.peg.779 and unknown gene.
- ATP [cytoplasm] + H2O [cytoplasm] + L-Methionine Sulfoxide [extracellular] => ADP [cytoplasm] + H+ [cytoplasm] + L-Methionine Sulfoxide [cytoplasm] + phosphate [cytoplasm]. L-methionine S-oxide transport via ABC system, encoded by unknown gene and g.1482.peg.546 and g.1482.peg.779.
- ATP [cytoplasm] + H2O [cytoplasm] + L-methionine-R-sulfoxide [extracellular] => ADP [cytoplasm] + H+ [cytoplasm] + L-methionine-R-sulfoxide [cytoplasm] + phosphate [cytoplasm]. L-methionine R-oxide transport via ABC system, encoded by unknown gene and g.1482.peg.546 and g.1482.peg.779.
- ATP [cytoplasm] + H2O [cytoplasm] + L-methionine [extracellular] => ADP [cytoplasm] + H+ [cytoplasm] + L-methionine [cytoplasm] + phosphate [cytoplasm]. L-methionine transport via ABC system, encoded by g.1482.peg.779 and g.1482.peg.546 and unknown gene.
- ATP [cytoplasm] + H2O [cytoplasm] + magnesium [extracellular] => ADP [cytoplasm] + H+ [cytoplasm] + magnesium [cytoplasm] + phosphate [cytoplasm]. magnesium transport via ABC system (EC 3.6.3.2), no gene assigned.
- Menaquinone 8 [cytoplasm] <=> Menaquinone 8 [extracellular]. Menaquinone Secretion/ Uptake (Menaquinone 8), no gene assigned.
- D-Mannitol [extracellular] + Phosphoenolpyruvate [cytoplasm] => D-Mannitol 1-phosphate [cytoplasm] + Pyruvate [cytoplasm]. mannitol transport via PEP:Pyr PTS, encoded by unknown gene and g.1482.peg.630 and unknown gene and g.1482.peg.884 and unknown gene.
- ATP [cytoplasm] + H2O [cytoplasm] + Mn2+ [extracellular] => ADP [cytoplasm] + H+ [cytoplasm] + Mn2+ [cytoplasm] + phosphate [cytoplasm]. manganese transport via ABC system (EC 3.6.3.35), encoded by unknown genes and g.1482.peg.1360 and unknown gene.
- H+ [cytoplasm] + Nicotinate [cytoplasm] <=> H+ [extracellular] + Nicotinate [extracellular]. Nicotinic acid transport by proton symport reversible, no gene assigned.
- H+ [extracellular] + Sodium [cytoplasm] <=> H+ [cytoplasm] + Sodium [extracellular]. Sodium Proton Antiporter (H:Na Is 1:1), encoded by g.1482.peg.1395 or (unknown gene and g.1482.peg.1395).
- H+ [cytoplasm] + Nicotinamide [cytoplasm] <=> H+ [extracellular] + Nicotinamide [extracellular]. Nicotinamide transport by proton symport reversible, no gene assigned.
- Ammonium [extracellular] <=> Ammonium [cytoplasm]. Transport of Ammonium ion (EC 3.2.1.18), no gene assigned.
- O2 [extracellular] <=> O2 [cytoplasm]. O2 Transport (Diffusion), no gene assigned.
- H+ [extracellular] + octadecanoate (n-C18:0) [extracellular] => H+ [cytoplasm] + octadecanoate (n-C18:0) [cytoplasm]. Octadecanoate transport via proton symport, no gene assigned.
- ATP [cytoplasm] + H2O [cytoplasm] + Lead [cytoplasm] => ADP [cytoplasm] + H+ [cytoplasm] + Lead [extracellular] + phosphate [cytoplasm]. Lead (Pb+2) ABC transporter, encoded by g.1482.peg.399 or g.1482.peg.1055.
- H+ [extracellular] + L-phenylalanine [extracellular] <=> H+ [cytoplasm] + L-phenylalanine [cytoplasm]. L-phenylalanine reversible transport via proton symport, no gene assigned.
- ATP [cytoplasm] + H2O [cytoplasm] + phosphate [extracellular] => ADP [cytoplasm] + H+ [cytoplasm] + 2 phosphate [cytoplasm]. phosphate transport via ABC system (EC 3.6.3.27), encoded by g.1482.peg.587 and g.1482.peg.753 and g.1482.peg.698 and g.1482.peg.775.
- H+ [extracellular] + phosphate [extracellular] <=> H+ [cytoplasm] + phosphate [cytoplasm]. Transport of Orthophosphate (EC 3.2.1.18), encoded by g.1482.peg.379.
- Sodium [extracellular] + (R)-Pantothenate [extracellular] => Sodium [cytoplasm] + (R)-Pantothenate [cytoplasm]. Pantothenate sodium symporter, no gene assigned.
- H+ [cytoplasm] + Diphosphate [cytoplasm] => H+ [extracellular] + Diphosphate [extracellular]. Diphosphate export via proton symport, encoded by g.1482.peg.379.
- H+ [extracellular] + L-proline [extracellular] <=> H+ [cytoplasm] + L-proline [cytoplasm]. L-Proline Reversible Transport via Proton Symport, no gene assigned.
- ATP [cytoplasm] + H2O [cytoplasm] + Putrescine [extracellular] => ADP [cytoplasm] + H+ [cytoplasm] + phosphate [cytoplasm] + Putrescine [cytoplasm]. Putrescine-ABC transport (EC 3.6.3.31), encoded by g.1482.peg.386 and unknown genes and g.1482.peg.202 and g.1482.peg.795 and g.1482.peg.516.
- ATP [cytoplasm] + H2O [cytoplasm] + Pyridoxine [extracellular] => ADP [cytoplasm] + H+ [cytoplasm] + phosphate [cytoplasm] + Pyridoxine [cytoplasm]. Pyridoxine transport via ECF transporter, no gene assigned.
- ATP [cytoplasm] + H2O [cytoplasm] + Ubiquinone-8 [extracellular] => ADP [cytoplasm] + H+ [cytoplasm] + phosphate [cytoplasm] + Ubiquinone-8 [cytoplasm]. Ubiquinone-8 uptake via ABC transporter, no gene assigned.
- H+ [extracellular] + Riboflavin [extracellular] <=> H+ [cytoplasm] + Riboflavin [cytoplasm]. riboflavin transport in via proton symport reversible, encoded by g.1482.peg.1355.
- Phosphoenolpyruvate [cytoplasm] + Salicin [extracellular] => Pyruvate [cytoplasm] + Salicin 6-phosphate [cytoplasm]. salicin transport via PEP:Pyr PTS, encoded by g.1482.peg.768 and g.1482.peg.630 and g.1482.peg.884 and g.1482.peg.768 and g.1482.peg.768.
- Phosphoenolpyruvate [cytoplasm] + D-glucitol [extracellular] => Pyruvate [cytoplasm] + D-Sorbitol 6-phosphate [cytoplasm]. D sorbitol transport via PEPPyr PTS, encoded by g.1482.peg.884 and unknown genes and g.1482.peg.630 and unknown gene.
- H+ [extracellular] + L-serine [extracellular] <=> H+ [cytoplasm] + L-serine [cytoplasm]. L-serine reversible transport via proton symport, encoded by g.1482.peg.843 or g.1482.peg.927.
- ATP [cytoplasm] + H2O [cytoplasm] + Siroheme [extracellular] => ADP [cytoplasm] + H+ [cytoplasm] + phosphate [cytoplasm] + Siroheme [cytoplasm]. Siroheme transport via ABC system, no gene assigned.
- H+ [extracellular] + sulfate [extracellular] <=> H+ [cytoplasm] + sulfate [cytoplasm]. sulfate transport in via proton symport, no gene assigned.
- ATP [cytoplasm] + H2O [cytoplasm] + Spermidine [extracellular] => ADP [cytoplasm] + H+ [cytoplasm] + phosphate [cytoplasm] + Spermidine [cytoplasm]. spermidine transport via ABC system (EC 3.6.3.31), encoded by unknown gene and g.1482.peg.202 and g.1482.peg.795 and g.1482.peg.516 and g.1482.peg.386 and unknown genes.
- H+ [extracellular] + Succinate [extracellular] <=> H+ [cytoplasm] + Succinate [cytoplasm]. succinate transport via proton symport, no gene assigned.
- Phosphoenolpyruvate [cytoplasm] + Sucrose [extracellular] => Pyruvate [cytoplasm] + Sucrose 6-phosphate [cytoplasm]. sucrose transport via PEP:Pyr PTS (EC 2.7.1.69), encoded by g.1482.peg.884 and unknown genes and g.1482.peg.630.
- ATP [cytoplasm] + H2O [cytoplasm] + Thiamin [extracellular] => ADP [cytoplasm] + H+ [cytoplasm] + phosphate [cytoplasm] + Thiamin [cytoplasm]. thiamine transport via ABC system, encoded by unknown gene and g.1482.peg.251 and g.1482.peg.943.
- H+ [extracellular] + L-threonine [extracellular] <=> H+ [cytoplasm] + L-threonine [cytoplasm]. L-threonine reversible transport via proton symport, no gene assigned.
- Phosphoenolpyruvate [cytoplasm] + Trehalose [extracellular] => Pyruvate [cytoplasm] + alpha,alpha-Trehalose 6-phosphate [cytoplasm]. trehalose transport via PEP:Pyr PTS (EC 2.7.1.69), encoded by g.1482.peg.884 and g.1482.peg.1384 and g.1482.peg.1384 and g.1482.peg.630.
- H+ [extracellular] + L-tryptophan [extracellular] <=> H+ [cytoplasm] + L-tryptophan [cytoplasm]. L-tryptophan reversible transport via proton symport, no gene assigned.
- H+ [extracellular] + L-tyrosine [extracellular] <=> H+ [cytoplasm] + L-tyrosine [cytoplasm]. L-tyrosine reversible transport via proton symport, no gene assigned.
- H+ [extracellular] + uracil [extracellular] => H+ [cytoplasm] + uracil [cytoplasm]. uracil transport in via proton symport, encoded by g.1482.peg.652.
- H+ [extracellular] + L-valine [extracellular] <=> H+ [cytoplasm] + L-valine [cytoplasm]. L-valine reversible transport via proton symport, encoded by g.1482.peg.483.
- H+ [extracellular] + Xanthine [extracellular] <=> H+ [cytoplasm] + Xanthine [cytoplasm]. xanthine transport in via proton symport, encoded by g.1482.peg.1330.
- L-glutamate [extracellular] + Sodium [extracellular] => L-glutamate [cytoplasm] + Sodium [cytoplasm]. Major Facilitator (Mfs) Tcdb:2.A.18.6.3, encoded by g.1482.peg.286.
- Chloride [extracellular] <=> Chloride [cytoplasm]. Major Facilitator(MFS) TCDB:2.A.1.14.6, no gene assigned.
- 7-Aminoclonazepam [extracellular] <=> 7-Aminoclonazepam [cytoplasm]. 7-Aminoclonazepam transport, reversible, hypothetical reaction, no gene assigned.
- 7-Amino Nitrozepam [extracellular] <=> 7-Amino Nitrozepam [cytoplasm]. 7-Amino Nitrozepam transport, reversible, hypothetical reaction, no gene assigned.
- Chloramphenicol [extracellular] <=> Chloramphenicol [cytoplasm]. Chloramphenicol transport, reversible, hypothetical reaction, no gene assigned.
- Clonazepam [extracellular] <=> Clonazepam [cytoplasm]. Clonazepam transport, reversible, hypothetical reaction, no gene assigned.
- Nitrosochloramphenicol [extracellular] <=> Nitrosochloramphenicol [cytoplasm]. Nitrosochloramphenicol transport, reversible, hypothetical reaction, no gene assigned.
- Nitrazepam, Benzalin, Neozepam [extracellular] <=> Nitrazepam, Benzalin, Neozepam [cytoplasm]. Nitrazepam transport, reversible, hypothetical reaction, no gene assigned.
- ATP [cytoplasm] + Cu2+ [extracellular] + H2O [cytoplasm] => ADP [cytoplasm] + Cu2+ [cytoplasm] + H+ [cytoplasm] + phosphate [cytoplasm]. Copper transport via ABC system (EC 3.6.3.4), encoded by g.1482.peg.399 or g.1482.peg.1055.
- ATP [cytoplasm] + Cu2+ [cytoplasm] + H2O [cytoplasm] => ADP [cytoplasm] + Cu2+ [extracellular] + H+ [cytoplasm] + phosphate [cytoplasm]. Copper export via ATPase (EC 3.6.3, 3.6.3.4), encoded by g.1482.peg.1055 or g.1482.peg.399.
- ATP [cytoplasm] + H2O [cytoplasm] + D-ribose [cytoplasm] => ADP [cytoplasm] + H+ [cytoplasm] + phosphate [cytoplasm] + D-ribose [extracellular]. D-ribose transport out via ABC system, encoded by g.1482.peg.267 and g.1482.peg.988 and g.1482.peg.182 and g.1482.peg.693.
- ATP [cytoplasm] + H2O [cytoplasm] + D-ribose [extracellular] => ADP [cytoplasm] + H+ [cytoplasm] + phosphate [cytoplasm] + D-ribose [cytoplasm]. D-ribose transport via ABC system (EC 3.6.3.17), encoded by (g.1482.peg.182 and g.1482.peg.988 and g.1482.peg.693 and g.1482.peg.267) or g.1482.peg.1267.

Genes: g.1482.peg.884, g.1482.peg.630, g.1482.peg.368, g.1482.peg.125, g.1482.peg.527, g.1482.peg.901, g.1482.peg.6, g.1482.peg.246, g.1482.peg.768, g.1482.peg.614, g.1482.peg.558, g.1482.peg.997, g.1482.peg.1185, g.1482.peg.789, g.1482.peg.220, g.1482.peg.1055, g.1482.peg.399, g.1482.peg.645, g.1482.peg.590, g.1482.peg.115, g.1482.peg.406, g.1482.peg.388, g.1482.peg.1521, g.1482.peg.195, g.1482.peg.971, g.1482.peg.927, g.1482.peg.843, g.1482.peg.267, g.1482.peg.182, g.1482.peg.988, g.1482.peg.693, g.1482.peg.771, g.1482.peg.208, g.1482.peg.286, g.1482.peg.315, g.1482.peg.75, g.1482.peg.1427, g.1482.peg.772, g.1482.peg.681, g.1482.peg.794, g.1482.peg.154, g.1482.peg.999, g.1482.peg.766, g.1482.peg.1416, g.1482.peg.1070, g.1482.peg.483, g.1482.peg.761, g.1482.peg.957, g.1482.peg.628, g.1482.peg.976, g.1482.peg.1348, g.1482.peg.1452, g.1482.peg.1310, g.1482.peg.502, g.1482.peg.1397, g.1482.peg.279, g.1482.peg.1379, g.1482.peg.660, g.1482.peg.546, g.1482.peg.779, g.1482.peg.1360, g.1482.peg.1395, g.1482.peg.587, g.1482.peg.753, g.1482.peg.698, g.1482.peg.775, g.1482.peg.379, g.1482.peg.386, g.1482.peg.202, g.1482.peg.795, g.1482.peg.516, g.1482.peg.1355, g.1482.peg.1267, g.1482.peg.251, g.1482.peg.943, g.1482.peg.1384, g.1482.peg.652, g.1482.peg.1330, g.1482.peg.486, g.1482.peg.269, g.1482.peg.171, g.1482.peg.975, g.1482.peg.517, g.1482.peg.808